Carbon fixation in photosynthetic organisms in Clostridium acetobutylicum EA 2018
Subsystem of Clostridium_acetobutylicum_EA_2018_SEED_model (marcelo-nd/bacarena_DF), a genome-scale metabolic model of Clostridium acetobutylicum EA 2018. It holds 4 reactions and 6 genes.
The model file names no subsystems; reactions are grouped by the subsystem or pathway that their identifiers have in BiGG, VMH, KEGG or MetaCyc, so a group may be only a fragment of its pathway.

- Sedoheptulose 1,7-bisphosphate ⇌ Glycerone-phosphate + D-Erythrose4-phosphate in the cytosol_0. Sedoheptulose 1,7-bisphosphate D-glyceraldehyde-3-phosphate-lyase (EC 4.1.2.-, 4.1.2.13), encoded by fig|863638.3.peg.855 or fig|863638.3.peg.3851.
- D-fructose-6-phosphate + Glyceraldehyde3-phosphate ⇌ D-Xylulose5-phosphate + D-Erythrose4-phosphate in the cytosol_0. D Fructose 6 phosphate D glyceraldehyde 3 phosphate glycolaldehyde transferase (EC 2.2.1.1), encoded by fig|863638.3.peg.1389 or fig|863638.3.peg.979.
- H2O + Sedoheptulose 1,7-bisphosphate → Phosphate + Sedoheptulose7-phosphate in the cytosol_0. Sedoheptulose 1,7-bisphosphate 1-phosphohydrolase (EC 3.1.3.11, 3.1.3.37), encoded by fig|863638.3.peg.2766.
- Phosphate + D-fructose-6-phosphate → H2O + Acetylphosphate + D-Erythrose4-phosphate in the cytosol_0. D fructose 6 phosphate D erythrose 4 phosphate lyase adding phosphate acetyl phosphate forming (EC 4.1.2.22), encoded by fig|863638.3.peg.1384.